iRHx_blood_KO_ppc.smbl (St659/SodalisFBAEvolution): Pentose phosphate pathway
Organism: an organism or community that the file does not name
12 reactions.
The model file names no subsystems; reactions are grouped by the subsystem or pathway that their identifiers have in BiGG, VMH, KEGG or MetaCyc, so a group may be only a fragment of its pathway.

1. Glucose 6-phosphate dehydrogenase, EC 1.1.1.363, 1.1.1.49
   D-Glucose 6-phosphate + Nicotinamide adenine dinucleotide phosphate <-> 6-phospho-D-glucono-1,5-lactone + H+ + Nicotinamide adenine dinucleotide phosphate - reduced  (cytosol)

2. 6-phosphogluconolactonase, EC 3.1.1.31
   6-phospho-D-glucono-1,5-lactone + H2O -> 6-Phospho-D-gluconate + H+  (cytosol)

3. 6-phosphogluconate dehydratase, EC 4.2.1.12
   6-Phospho-D-gluconate -> 2-Dehydro-3-deoxy-D-gluconate 6-phosphate + H2O  (cytosol)

4. 2-dehydro-3-deoxy-phosphogluconate aldolase, EC 4.1.2.14, 4.1.2.55
   2-Dehydro-3-deoxy-D-gluconate 6-phosphate -> Glyceraldehyde 3-phosphate + Pyruvate  (cytosol)

5. Transaldolase, EC 2.2.1.2
   Glyceraldehyde 3-phosphate + Sedoheptulose 7-phosphate <-> D-Erythrose 4-phosphate + D-Fructose 6-phosphate  (cytosol)

6. Sedoheptulose 1,7-bisphosphate D-glyceraldehyde-3-phosphate-lyase, EC 4.1.2, 4.1.2.13
   Sedoheptulose 1,7-bisphosphate <-> Dihydroxyacetone phosphate + D-Erythrose 4-phosphate  (cytosol)

7. Transketolase, EC 2.2.1.1
   D-Erythrose 4-phosphate + D-Xylulose 5-phosphate <-> D-Fructose 6-phosphate + Glyceraldehyde 3-phosphate  (cytosol)

8. Transketolase, EC 2.2.1.1
   Alpha-D-Ribose 5-phosphate + D-Xylulose 5-phosphate <-> Glyceraldehyde 3-phosphate + Sedoheptulose 7-phosphate  (cytosol)

9. Phosphofructokinase (s7p), EC 2.7.1, 2.7.1.11
   ATP C10H12N5O13P3 + Sedoheptulose 7-phosphate -> ADP C10H12N5O10P2 + H+ + Sedoheptulose 1,7-bisphosphate  (cytosol)

10. Phosphogluconate dehydrogenase, EC 1.1.1.351, 1.1.1.44
   6-Phospho-D-gluconate + Nicotinamide adenine dinucleotide phosphate -> CO2 + Nicotinamide adenine dinucleotide phosphate - reduced + D-Ribulose 5-phosphate  (cytosol)

11. Ribulose 5-phosphate 3-epimerase, EC 5.1.3.1
   D-Ribulose 5-phosphate <-> D-Xylulose 5-phosphate  (cytosol)

12. Ribose-5-phosphate isomerase, EC 5.3.1.6
   Alpha-D-Ribose 5-phosphate <-> D-Ribulose 5-phosphate  (cytosol)